Organism: Mus musculus
Category: Metabolite Pathway / Metabolic

Summary:
A triglyceride (TG, triacylglycerol, TAG, or triacylglyceride) is an ester derived from glycerol and three fatty acids. Triglycerides are the main constituents of body fat in humans and other animals, as well as vegetable fat. They are also present in the blood to enable the bidirectional transference of adipose fat and blood glucose from the liver, and are a major component of human skin oils. (Wikipedia) De novo biosynthesis of triglycerides is also known as the phosphatidic acid pathway, and it is mainly associated with the liver and adipose tissue. All membrane-localized enzymes are coloured dark green in the image. First, dihydroxyacetone phosphate (or glycerone phosphate) from glycolysis is used by the cytosolic enzyme glycerol-3-phosphate dehydrogenase [NAD(+)] to synthesize sn-glycerol 3-phosphate. Second, the mitochondrial outer membrane enzyme glycerol-3-phosphate acyltransferase esterifies an acyl-group to the sn-1 position of sn-glycerol 3-phosphate to form 1-acyl-sn-glycerol 3-phosphate (lysophosphatidic acid or LPA). The next three steps are localized to the endoplasmic reticulum membrane. The enzyme 1-acyl-sn-glycerol-3-phosphate acyltransferase converts LPA into phosphatidic acid (1,2-diacyl-sn-glycerol 3-phosphate) by esterifying an acyl-group to the sn-2 position of the glycerol backbone. Next, magnesium-dependent phosphatidate phosphatase catalyzes the conversion of phosphatidic acid into diacylglycerol. Last, the enzyme diacylglycerol O-acyltransferase synthesizes triacylglycerol from diacylglycerol and a fatty acyl-CoA.

Proteins:
Glycerol-3-phosphate dehydrogenase [NAD(+)], cytoplasmic (Gpd1, P13707)

Metabolites:
Adrenoyl-CoA; Coenzyme A; DG(18:0/22:4(7Z,10Z,13Z,16Z)/0:0); Dihydroxyacetone phosphate; Eicosatetraenoyl-CoA; Glycerol 3-phosphate; Hydrogen Ion; LysoPA(18:0/0:0); NAD; NADH; PA(18:0/22:4(7Z,10Z,13Z,16Z)); Phosphate; Stearoyl-CoA; TG(18:0/22:4(7Z,10Z,13Z,16Z)/20:4(8Z,11Z,14Z,17Z)); Water

Reactions among these elements:
1. Dihydroxyacetone phosphate + NADH => Glycerol 3-phosphate + NAD; enzyme: Glycerol-3-phosphate dehydrogenase [NAD(+)], cytoplasmic (Gpd1)
2. Stearoyl-CoA + Glycerol 3-phosphate => Coenzyme A + LysoPA(18:0/0:0); enzyme: Glycerol-3-phosphate acyltransferase (Gpam), glycerol-3-phosphate acyltransferase
3. LysoPA(18:0/0:0) + Adrenoyl-CoA => Coenzyme A + PA(18:0/22:4(7Z,10Z,13Z,16Z)); enzyme: 1-Acyl-sn-glycerol-3-phosphate acyltransferase (Agpat2)
4. PA(18:0/22:4(7Z,10Z,13Z,16Z)) + Water => DG(18:0/22:4(7Z,10Z,13Z,16Z)/0:0) + Phosphate; enzyme: Phosphatidate phosphatase (Lpin1)
5. DG(18:0/22:4(7Z,10Z,13Z,16Z)/0:0) + Eicosatetraenoyl-CoA => TG(18:0/22:4(7Z,10Z,13Z,16Z)/20:4(8Z,11Z,14Z,17Z)) + Coenzyme A; enzyme: Diacylglycerol O-acyltransferase

References:
PMID 3027100, PMID 3755721, PMID 3015943, PMID 1721057, PMID 16682971, PMID 16141072, PMID 9299423, PMID 14656967, PMID 15367102, PMID 11792863, PMID 11138012, PMID 9789033

Pathway: De Novo Triacylglycerol Biosynthesis TG(18:0/22:4(7Z,10Z,13Z,16Z)/20:4(8Z,11Z,14Z,17Z)) (SMP0133275)